One subsystem of iRC1080_updated (Total-RD/BioModTool), a genome-scale metabolic model of an organism or community that the file does not name: 6 reactions and 10 genes.

1. pyruvate dehydrogenase (acetyl-transferring), EC 1.2.4.1, 2.2.1.6, 4.1.1.1
   H+ + Pyruvate + Thiamine diphosphate → 2-(alpha-Hydroxyethyl)thiamine diphosphate + CO2  (chloroplast)
   Genes: (CRv4_Au5.s2.g8797.t1 and CRv4_Au5.s3.g11028.t1) or (CRv4_Au5.s23.g9893.t1 and CRv4_Au5.s29.g10106.t1)

2. Pyruvate dehydrogenase (lipoamide), chloroplast irreversible, EC 1.2.4.1
   2-(alpha-Hydroxyethyl)thiamine diphosphate + Lipoamide → S-Acetyldihydrolipoamide + Thiamine diphosphate  (chloroplast)
   Genes: (CRv4_Au5.s2.g8797.t1 and CRv4_Au5.s3.g11028.t1) or (CRv4_Au5.s23.g9893.t1 and CRv4_Au5.s29.g10106.t1)

3. pyruvate dehydrogenase (dihydrolipoamide acetyltransferase), chloroplast, EC 2.3.1.12, 2.3.1.168
   S-Acetyldihydrolipoamide + CoA ⇌ Acetyl-CoA + Dihydrolipoamide  (chloroplast)
   Genes: CRv4_Au5.s3.g10333.t1

4. pyruvate dehydrogenase (lipoamide), mitochondrial irreversible, EC 1.2.4.1, 2.2.1.6, 4.1.1.1
   H+ + Pyruvate + Thiamine diphosphate → 2-(alpha-Hydroxyethyl)thiamine diphosphate + CO2  (mitochondria)
   Genes: (CRv4_Au5.s1.g2234.t1 and CRv4_Au5.s7.g14191.t1) or (CRv4_Au5.s1.g2234.t1 and CRv4_Au5.s3.g10466.t1) or (CRv4_Au5.s23.g9893.t1 and CRv4_Au5.s29.g10106.t1)

5. Pyruvate dehydrogenase (lipoamide), mitochondrial irreversible, EC 1.2.4.1
   2-(alpha-Hydroxyethyl)thiamine diphosphate + Lipoamide → S-Acetyldihydrolipoamide + Thiamine diphosphate  (mitochondria)
   Genes: (CRv4_Au5.s1.g2234.t1 and CRv4_Au5.s7.g14191.t1) or (CRv4_Au5.s1.g2234.t1 and CRv4_Au5.s3.g10466.t1) or (CRv4_Au5.s23.g9893.t1 and CRv4_Au5.s29.g10106.t1)

6. pyruvate dehydrogenase (dihydrolipoamide acetyltransferase), EC 2.3.1.12, 2.3.1.168
   S-Acetyldihydrolipoamide + CoA ⇌ Acetyl-CoA + Dihydrolipoamide  (mitochondria)
   Genes: CRv4_Au5.s6.g12446.t1 or CRv4_Au5.s29.g10094.t1

Subsystem: Glycolysis / Gluconeogenesis;Alanine and aspartate metabolism